Cell wall biosynthesis in Neisseria flavescens SK114
Subsystem of AGORA 1.03 Neisseria flavescens SK114, a genome-scale metabolic model of Neisseria flavescens SK114. It holds 25 reactions and 19 genes.

1. R07384
   CMP + 2 H+ + Plasmenylethanolamine ⇌ 1-Alkenyl-2-acylglycerol + CDP-ethanolamine(1-)  (cytosol)
   Genes: g.2606.peg.538

2. Ethanolamine ammonia-lyase, EC 4.3.1.7
   Ethanolamine → acetaldehyde + Ammonium  (cytosol)
   Genes: g.2606.peg.1318

3. Ethanolamine phosphorylase
   Ethanolamine + phosphate → (2-Aminoethyl)phosphonate + Hydrogen peroxide  (cytosol)
   Genes: g.2606.peg.1791

4. glucosamine-1-phosphate N-acetyltransferase, EC 2.3.1.157, 2.3.1.4
   Acetyl-CoA + D-Glucosamine 1-phosphate → N-Acetyl-D-glucosamine 1-phosphate + CoA + H+  (cytosol)
   Genes: 596320.3.peg.1914

5. glutamine synthetase (uaaAgld), EC 6.3.1.2
   ATP + Ammonium + Undecaprenyl-diphospho-N-acetylmuramoyl-(N-acetylglucosamine)-L-alanyl-D-glutamyl-L-lysyl-D-alanyl-D-alanine → ADP + H+ + phosphate + Undecaprenyl-diphospho-N-acetylmuramoyl-(N-acetylglucosamine)-L-alanyl-D-glutaminyl-L-lysyl-D-alanyl-D-alanine  (cytosol)
   Genes: g.2606.peg.1620

6. Hexadecanoyl(palmitoyl)-glycerol-3-phosphate O-acyltransferase
   Glycerol 3-phosphate + fa6coa,Iso-C16:0 CoA Isohexadecanoyl-CoA ⇌ 1-hexadecanoyl-sn-glycerol 3-phosphate + CoA  (cytosol)
   Genes: g.2606.peg.1823 and g.2606.peg.337

7. phosphoglucosamine mutase, EC 5.4.2.10
   D-Glucosamine 1-phosphate ⇌ D-Glucosamine 6-phosphate  (cytosol)
   Genes: 596320.3.peg.1076

8. Stearoyl-glycerol-3-phosphate O-acyltransferase
   Glycerol 3-phosphate + Stearoyl-CoA (n-C18:0CoA) → 1-octadecanoyl-sn-glycerol 3-phosphate + CoA  (cytosol)
   Genes: g.2606.peg.337 and g.2606.peg.1823

9. Tetradecanoyl-CoA(myristoyl)-glycerol-3-phosphate O-acyltransferase
   Glycerol 3-phosphate + Tetradecanoyl-CoA (n-C14:0CoA) ⇌ 1-tetradecanoyl-sn-glycerol 3-phosphate + CoA  (cytosol)
   Genes: g.2606.peg.1823 and g.2606.peg.337

10. DTDP-4-Dehydrorhamnose 3, 5-Epimerase, EC 5.1.3.13
   dTDP-4-dehydro-6-deoxy-alpha-D-glucose(2-) → dTDP-4-dehydro-6-deoxy-L-mannose(2-)  (cytosol)
   Genes: g.2606.peg.1469

11. UDP-N-acetylenolpyruvoylglucosamine reductase, EC 1.3.1.98
   H+ + NADPH + UDP-N-acetyl-3-O-(1-carboxyvinyl)-D-glucosamine → NADP+ + UDP-N-acetylmuramate  (cytosol)
   Genes: g.2606.peg.308

12. UDP-N-acetylmuramoyl-L-alanine synthetase, EC 6.3.2.8
   L-alanine + ATP + UDP-N-acetylmuramate → ADP + H+ + phosphate + UDP-N-acetylmuramoyl-L-alanine  (cytosol)
   Genes: g.2606.peg.95

13. UDP-N-acetylmuramoyl-L-alanyl-D-glutamate synthetase, EC 6.3.2.9
   ATP + D-Glutamate + UDP-N-acetylmuramoyl-L-alanine → ADP + H+ + phosphate + UDP-N-acetylmuramoyl-L-alanyl-D-glutamate  (cytosol)
   Genes: g.2606.peg.953

14. UDP-N-acetylmuramoyl-L-alanyl-D-glutamyl-meso-2,6-diaminopimelate synthetase, EC 6.3.2.13
   meso-2,6-Diaminoheptanedioate + ATP + UDP-N-acetylmuramoyl-L-alanyl-D-glutamate → ADP + H+ + phosphate + UDP-N-acetylmuramoyl-L-alanyl-D-gamma-glutamyl-meso-2,6-diaminopimelate  (cytosol)
   Genes: g.2606.peg.209

15. UDP-N-acetylmuramoyl-L-alanyl-D-glutamyl-meso-2,6-diaminopimeloyl-D-alanyl-D-alanine synthetase, EC 6.3.2.10
   D-Alanyl-D-alanine + ATP + UDP-N-acetylmuramoyl-L-alanyl-D-gamma-glutamyl-meso-2,6-diaminopimelate → ADP + H+ + phosphate + UDP-N-acetylmuramoyl-L-alanyl-D-glutamyl-meso-2,6-diaminopimeloyl-D-alanyl-D-alanine  (cytosol)
   Genes: g.2606.peg.800

16. phospho-N-acetylmuramoyl-pentapeptide-transferase (meso-2,6-diaminopimelate), EC 2.7.8.13
   Undecaprenyl phosphate + UDP-N-acetylmuramoyl-L-alanyl-D-glutamyl-meso-2,6-diaminopimeloyl-D-alanyl-D-alanine → Undecaprenyl-diphospho-N-acetylmuramoyl-L-alanyl-D-glutamyl-meso-2,6-diaminopimeloyl-D-alanyl-D-alanine + UMP  (cytosol)
   Genes: g.2606.peg.538

17. UDP-N-acetylglucosamine-N-acetylmuramyl-(pentapeptide)pyrophosphoryl-undecaprenol N-acetylglucosamine transferase, EC 2.4.1.227
   UDP-N-acetyl-alpha-D-glucosamine(2-) + Undecaprenyl-diphospho-N-acetylmuramoyl-L-alanyl-D-glutamyl-meso-2,6-diaminopimeloyl-D-alanyl-D-alanine → H+ + Undecaprenyl-diphospho-N-acetylmuramoyl-(N-acetylglucosamine)-L-ala-D-glu-meso-2,6-diaminopimeloyl-D-ala-D-ala + UDP  (cytosol)
   Genes: g.2606.peg.456

18. glutamine synthetase (uaagmda), EC 6.3.1.2
   ATP + Ammonium + Undecaprenyl-diphospho-N-acetylmuramoyl-(N-acetylglucosamine)-L-ala-D-glu-meso-2,6-diaminopimeloyl-D-ala-D-ala → ADP + H+ + phosphate + Undecaprenyl-diphospho-N-acetylmuramoyl-(N-acetylglucosamine)-L-alanyl-D-glutaminyl-meso-2,6-diaminopimeloyl-D-alanyl-D-alanine  (cytosol)
   Genes: g.2606.peg.1620

19. Peptidoglycan subunit synthesis
   Peptidoglycan polymer (n-1 subunits) + H+ + Undecaprenyl-diphospho-N-acetylmuramoyl-(N-acetylglucosamine)-L-ala-D-glu-meso-2,6-diaminopimeloyl-D-ala-D-ala → Peptidoglycan polymer (n subunits) + CO2 + Undecaprenyl diphosphate  (cytosol)
   Genes: g.2606.peg.1367

20. undecaprenyl-diphosphatase
   H2O + Undecaprenyl diphosphate → H+ + phosphate + Undecaprenyl phosphate  (cytosol)
   Genes: g.2606.peg.1650

21. phospho-N-acetylmuramoyl-pentapeptide-transferase (gamma-glutamate), EC 2.7.8.13
   UDP-N-acetylmuramoyl-L-alanyl-gamma-D-glutamyl-L-lysyl-D-alanyl-D-alanine + Undecaprenyl phosphate → Undecaprenyl-diphospho-N-acetylmuramoyl-L-alanyl-gamma-D-glutamyl-L-lysyl-D-alanyl-D-alanine + UMP  (cytosol)
   Genes: g.2606.peg.538

22. UDP-N-acetylglucosamine-N-acetylmuramyl-(pentapeptide)pyrophosphoryl-undecaprenol N-acetylglucosamine transferase, EC 2.4.1.227
   Undecaprenyl-diphospho-N-acetylmuramoyl-L-alanyl-gamma-D-glutamyl-L-lysyl-D-alanyl-D-alanine + UDP-N-acetyl-alpha-D-glucosamine(2-) → H+ + Undecaprenyl-diphospho-N-acetylmuramoyl-(N-acetylglucosamine)-L-alanyl-gamma-D-glutamyl-L-lysyl-D-alanyl-D-alanine + UDP  (cytosol)
   Genes: g.2606.peg.456

23. glutamine synthetase (uaaGgla), EC 6.3.1.2, 6.3.5.-
   ATP + Ammonium + Undecaprenyl-diphospho-N-acetylmuramoyl-(N-acetylglucosamine)-L-alanyl-gamma-D-glutamyl-L-lysyl-D-alanyl-D-alanine → ADP + H+ + phosphate + Undecaprenyl-diphospho-N-acetylmuramoyl-(N-acetylglucosamine)-L-alanyl-D-isoglutaminyl-L-lysyl-D-alanyl-D-alanine  (cytosol)
   Genes: g.2606.peg.1620

24. Undecaprenyl diphosphate synthase, EC 2.5.1, 2.5.1.31, 2.5.1.
   Farnesyl diphosphate + 8 Isopentenyl diphosphate → 8 Diphosphate + Undecaprenyl diphosphate  (cytosol)
   Genes: g.2606.peg.1441

25. URFGTT, EC 2.1.1.163, 2.1.1.201
   2-Octaprenyl-6-methoxy-1,4-benzoquinone + S-Adenosyl-L-methionine → 2-Octaprenyl-3-methyl-6-methoxy-1,4-benzoquinone + S-Adenosyl-L-homocysteine + H+  (cytosol)
   Genes: g.2606.peg.851